Lipid Metabolism in an organism or community that the file does not name
Subsystem of SRR9220536.asm1 (Gibbons-Lab/2021_microbiome_course_data), a genome-scale metabolic model of an organism or community that the file does not name. It holds 8 reactions and 7 genes.
The model file names no subsystems; reactions are grouped by the subsystem or pathway that their identifiers have in BiGG, VMH, KEGG or MetaCyc, so a group may be only a fragment of its pathway.

1. Alkaline phosphatase
   Dihydroxyacetone phosphate + H2O => Dihydroxyacetone + Phosphate  (cytosol)
   Genes: k141_192_111

2. Glycerate kinase
   ATP + (R)-Glycerate => 3-Phospho-D-glycerate + ADP + H+  (cytosol)
   Genes: k141_141_3 or k141_155_109

3. Glycerophosphodiester phosphodiesterase (Glycerophosphocholine)
   Sn-Glycero-3-phosphocholine + H2O => Choline + Glycerol 3-phosphate + H+  (extracellular space)
   Genes: k141_52_105 or k141_70_174

4. Glycerophosphodiester phosphodiesterase (Glycerophosphoethanolamine)
   Glycerophosphoglycerol + H2O => Glycerol 3-phosphate + Glycerol + H+  (extracellular space)
   Genes: k141_52_105 or k141_70_174

5. Glycerophosphodiester phosphodiesterase (Glycerophosphoserine)
   Glycerophosphoserine + H2O => Glycerol 3-phosphate + H+ + L-Serine  (extracellular space)
   Genes: k141_52_105 or k141_70_174

6. Glycerophosphodiester phosphodiesterase (Glycerophosphoglycerol)
   Glycerophosphoglycerol [extracellular space] + H2O [cytosol] => Glycerol 3-phosphate [cytosol] + Glycerol [cytosol] + H+ [cytosol]
   Genes: k141_52_105 or k141_70_174

7. Glycerol kinase (reversible)
   ATP + Glycerol => ADP + Glycerol 3-phosphate + H+  (cytosol)
   Genes: k141_172_93

8. NAD diphosphatase, peroxisomal
   H2O + NAD+ <=> AMP + NMN + 2 H+  (cytosol)
   Genes: k141_169_88